Two-component system - Mycobacterium leprae Br4923
KEGG pathway mlb02020
Organism: Mycobacterium leprae Br4923 (Prokaryotes > Bacteria > Actinomycetota > Mycobacterium)
Genes are placed on KEGG's reference pathway by orthology. The organism may not use every step.
Only part of this genome's gene assignments is listed here.
Class: Environmental Information Processing > Signal transduction

## Interactions and regulation (reference wiring, genes placed by orthology)
Orthophosphate is linked to MLBr02440 [senX3] (relation type not given).
MLBr02440 [senX3] activates MLBr02439 [regX3] by phosphorylation.
MLBr02439 [regX3] induces expression of phoS2/phoS3 and MLBr02440 [senX3].
MLBr00174 [mprA] induces expression of MLBr00176 [pepD].
Oxygen is linked to MLBr02124 [prrB] (relation type not given).
MLBr02124 [prrB] activates MLBr02123 [prrA] by phosphorylation.
mtrB activates mtrA by phosphorylation.
mtrA induces expression of dnaA.

## Genes
fadA4 (MLBr01158): possible acetyl-CoA C-acetyltransferase [K00626; EC 2.3.1.9]
fadA (MLBr02162): putative beta-ketoadipyl CoA thiolase [K00626; EC 2.3.1.9]
fadA2 (MLBr02564): acetyl-CoA C-acetyltransferase [K00626; EC 2.3.1.9]
glnA (MLBr00925): glutamine synthase class I (EC 6.3.1.2). [K01915; EC 6.3.1.2]
glnA2 (MLBr01631): glutamine synthase class II [K01915; EC 6.3.1.2]
phoS2 (MLBr02095): PstS component of phosphate uptake [K02040]
phoS3 (MLBr02192): phosphate-binding protein 3 precursor [K02040]
MLBr00587: heme a synthase [K02259; EC 1.17.99.9]
dnaA (MLBr00001): chromosomal replication initiator protein [K02313]
htrA (MLBr01078): serine protease Do [K04771; EC 3.4.21.107]
mtrB (MLBr00774): two-component system, OmpR family, sensor histidine kinase MtrB [K07654; EC 2.7.13.3]
MLBr02124: two-component system, OmpR family, sensor histidine kinase PrrB [K07655; EC 2.7.13.3]
MLBr00174: two-component system, OmpR family, response regulator MprA [K07669]
mtrA (MLBr00773): two-component system, OmpR family, response regulator MtrA [K07670]
MLBr02123: two-component system, OmpR family, response regulator PrrA [K07671]
MLBr02440: two-component system, OmpR family, sensor histidine kinase SenX3 [K07768; EC 2.7.13.3]
MLBr02439: two-component system, OmpR family, response regulator RegX3 [K07776]
MLBr00176: putative serine protease PepD [K08372; EC 3.4.21.-]
MLBr02302: CRP/FNR family transcriptional regulator, cyclic AMP receptor protein [K10914]
